One subsystem of AGORA2 Acinetobacter baumannii IS 143, a genome-scale metabolic model of Acinetobacter baumannii IS 143, version 2.01: 12 reactions and 11 genes.

- N6-(1,2-Dicarboxyethyl)-AMP ⇌ AMP + Fumarate in the cytosol. adenylsuccinate lyase (EC 4.3.2.2), encoded by ACINIS143_RS23065.
- (S)-2-[5-Amino-1-(5-phospho-D-ribosyl)imidazole-4-carboxamido]succinate ⇌ 5-Amino-1-(5-Phospho-D-ribosyl)imidazole-4-carboxamide + Fumarate in the cytosol. adenylosuccinate lyase (EC 4.3.2.2), encoded by ACINIS143_RS23065.
- 10-Formyltetrahydrofolate + 5-Amino-1-(5-Phospho-D-ribosyl)imidazole-4-carboxamide ⇌ 5-Formamido-1-(5-phospho-D-ribosyl)imidazole-4-carboxamide + 5,6,7,8-Tetrahydrofolate in the cytosol. Phosphoribosylaminoimidazolecarboxamide Formyltransferase (EC 2.1.2.3), encoded by 903911.3.592_12.peg.
- H2O + IMP ⇌ 5-Formamido-1-(5-phospho-D-ribosyl)imidazole-4-carboxamide in the cytosol. IMP Cyclohydrolase (EC 2.1.2.3, 3.5.4.10), encoded by 903911.3.592_12.peg.
- L-glutamine + H2O + 5-Phospho-alpha-D-ribose 1-diphosphate → L-glutamate + Diphosphate + 5-Phospho-beta-D-ribosylamine in the cytosol. Glutamine Phosphoribosyldiphosphate Amidotransferase (EC 2.4.2.14), encoded by 903911.3.531.peg.
- ATP + Glycine + 5-Phospho-beta-D-ribosylamine → ADP + N1-(5-Phospho-D-ribosyl)glycinamide + H+ + phosphate in the cytosol. phosphoribosylglycinamide synthetase (EC 6.3.4.13), encoded by 903911.3.591.peg.
- 10-Formyltetrahydrofolate + N1-(5-Phospho-D-ribosyl)glycinamide → N2-Formyl-N1-(5-phospho-D-ribosyl)glycinamide + H+ + 5,6,7,8-Tetrahydrofolate in the cytosol. phosphoribosylglycinamide formyltransferase, irreversible (EC 2.1.2.2), encoded by 903911.3.1783_4.peg or 903911.3.3069_3.peg.
- ATP + N2-Formyl-N1-(5-phospho-D-ribosyl)glycinamide + L-glutamine + H2O → ADP + 2-(Formamido)-N1-(5-phospho-D-ribosyl)acetamidine + L-glutamate + H+ + phosphate in the cytosol. Phosphoribosylformylglycinamidine Synthase (EC 6.3.5.3), encoded by 903911.3.3799_5_6.peg or 903911.3.3799_5_6.peg.
- ATP + 2-(Formamido)-N1-(5-phospho-D-ribosyl)acetamidine → ADP + 5-amino-1-(5-phospho-D-ribosyl)imidazole + 2 H+ + phosphate in the cytosol. phosphoribosylaminoimidazole synthase (EC 6.3.3.1), encoded by 903911.3.3068_8.peg.
- 5-amino-1-(5-phospho-D-ribosyl)imidazole + ATP + Bicarbonate → 5-amino-1-(5-phospho-D-ribosyl)imidazole-4-carboxylate + ADP + H+ + phosphate in the cytosol. Phosphoribosylaminoimidazole carboxylase (EC 4.1.1.21), encoded by 903911.3.2974_9.peg.
- 5-amino-1-(5-phospho-D-ribosyl)imidazole-4-carboxylate + L-aspartate + ATP → (S)-2-[5-Amino-1-(5-phospho-D-ribosyl)imidazole-4-carboxamido]succinate + ADP + H+ + phosphate in the cytosol. phosphoribosylaminoimidazolesuccinocarboxamide synthase (EC 6.3.2.6), encoded by 903911.3.2098_10.peg.
- ATP + Formate + N1-(5-Phospho-D-ribosyl)glycinamide → ADP + N2-Formyl-N1-(5-phospho-D-ribosyl)glycinamide + H+ + phosphate in the cytosol. GAR transformylase-T (EC 2.1.2.-), encoded by ACINIS143_RS13730.

Subsystem: Purine synthesis